One subsystem of Staphylococcus aureus subsp. aureus N315_GCF_000009645.1.seed (wupeng1998/PEAR), a genome-scale metabolic model of Staphylococcus aureus subsp. aureus N315: 4 reactions and 3 genes.
The model file names no subsystems; reactions are grouped by the subsystem or pathway that their identifiers have in BiGG, VMH, KEGG or MetaCyc, so a group may be only a fragment of its pathway.

1. 1,4-dihydroxy-2-naphthoate octaprenyltransferase, EC 2.5.1.74
   1-4-Dihydroxy-2-naphthoate + Farnesylfarnesylgeraniol => CO2 + PPi + 2-Demethylmenaquinol 8  (cytosol)
   Genes: WP_000070966.1

2. S-adenosylmethione:2-demthylmenaquinole methyltransferase (menaquinone 8), EC 2.1.1.163
   S-Adenosyl-L-methionine + 2-Demethylmenaquinol 8 <=> S-Adenosyl-homocysteine + H+ + Menaquinol 8  (cytosol)
   Genes: WP_000774684.1

3. GTP 7,8-8,9-dihydrolase, EC 3.5.4.16
   H2O + GTP => Formate + H+ + 7,8-Dihydroneopterin 3'-triphosphate  (cytosol)
   Genes: WP_000134236.1

4. 5-demethylubiquinone-8 methyltransferase, EC 2.1.1.64
   S-Adenosyl-L-methionine + 2-Octaprenyl-3-methyl-5-hydroxy-6-methoxy-1,4-benzoquinone => S-Adenosyl-homocysteine + H+ + Ubiquinol-8  (cytosol)

Subsystem: superpathway of chorismate metabolism